One subsystem of blankName (saracardoso/Metabolic_Models), a genome-scale metabolic model of Homo sapiens: 572 reactions and 55 genes (part 3 of 4).

- 3'-S-hydroxy-pravastatin [endoplasmic reticulum] => 3'-S-hydroxy-pravastatin [cytosol]. 3HPVSitr, no gene assigned. Closed in the default model.
- ATP [cytosol] + H2O [cytosol] + 3'-S-hydroxy-pravastatin [cytosol] => ADP [cytosol] + H+ [cytosol] + Pi [cytosol] + 3'-S-hydroxy-pravastatin [extracellular]. efflux of 3-S-hydroxy-pravastatin into bile, encoded by ABCC2 or ABCB11 or ABCG2. PMID 16714062, 17177112. Closed in the default model.
- 3'-S-hydroxy-pravastatin [cytosol] <=> 3'-S-hydroxy-pravastatin [extracellular]. 3-hydroxy pravastatin exit into portal blood, no gene assigned. PMID 11192473.
- HCO3- [cytosol] + 3'-S-hydroxy-pravastatin [extracellular] => HCO3- [extracellular] + 3'-S-hydroxy-pravastatin [cytosol]. uptake of 3-hydroxy pravastatin by hepatocytes, encoded by SLCO1B1 or SLCO2B1. PMID 17177112. Closed in the default model.
- ATP + CoA + 3'-S-hydroxy-pravastatin => AMP + PPi + 3'-S-hydroxy-pravastatin-CoA in the cytosol. 3HPVSCOAhc, no gene assigned.
- H2O + 3'-hydroxy-simvastatin-lactone form => H+ + 3'-hydroxy-simvastatin-acid form in the cytosol. conversion of 3-hydroxy simvastatin lactone to acid form (EC 3.1.1.2), encoded by PON3. PMID 1976071, 9321523. Closed in the default model.
- ATP [cytosol] + H2O [cytosol] + 3'-hydroxy-simvastatin-acid form [cytosol] => ADP [cytosol] + H+ [cytosol] + Pi [cytosol] + 3'-hydroxy-simvastatin-acid form [extracellular]. efflux of 3-hydroxy-simvastatin-acid form into bile, no gene assigned. Closed in the default model.
- 6'-beta-hydroxy simvastatin lactone => 3'-hydroxy-simvastatin-lactone form in the endoplasmic reticulum. acid catalyzed rearrangement of 6-beta-hydroxy-simvastatin to 3-hydroxy simvastatin (EC 1.14.13.-, 1.14.14.1), encoded by CYP2D6 or CYP3A5 or CYP2C8 or CYP3A4. PMID 9321523, 9804052, 1976071, 1971563, 15998357, 9217719, 16388406. Closed in the default model.
- 3'-hydroxy-simvastatin-lactone form [endoplasmic reticulum] => 3'-hydroxy-simvastatin-lactone form [cytosol]. 3HSMVitr, no gene assigned. Closed in the default model.
- pravastatin => 3-alpha-iso-pravastatin in the cytosol. isomerization of pravastatin to 3-alpha-iso-pravastatin in hepatocytes, no gene assigned. PMID 9929499, 1680649, 11192473, 9804052. Closed in the default model.
- H+ + NADPH + O2 + acetaminophen/paracetamol => H2O + NADP+ + 3-hydroxy-acetaminophen in the endoplasmic reticulum. oxidation of acetaminophen to 3-OH-acetaminophen in hepatocytes (EC 1.14.13.-), encoded by CYP2E1 or CYP2A6. PMID 11095574. Closed in the default model.
- ATP [cytosol] + H2O [cytosol] + 4-beta-OH-gliclazide [cytosol] => ADP [cytosol] + H+ [cytosol] + Pi [cytosol] + 4-beta-OH-gliclazide [extracellular]. excretion of 4-beta-OH-gliclazide into bile, no gene assigned. PMID 1794262. Closed in the default model.
- H+ + NADPH + O2 + Gliclazide => H2O + NADP+ + 4-beta-OH-gliclazide in the endoplasmic reticulum. oxidation of gliclazide to 4-beta-OH-gliclazide in hepatocytes, no gene assigned. PMID 18204476, 1794262, 17517049, 8825191, 3984386. Closed in the default model.
- 4-beta-OH-gliclazide [endoplasmic reticulum] => 4-beta-OH-gliclazide [cytosol]. 4BHGLZitr, no gene assigned. Closed in the default model.
- 4-beta-OH-gliclazide [cytosol] => 4-beta-OH-gliclazide [extracellular]. excretion of 4-beta-OH-gliclazide into hepatic vein, no gene assigned. PMID 8825191. Closed in the default model.
- 4-OH-midazolam-glucuronide [cytosol] => 4-OH-midazolam-glucuronide [extracellular]. efflux of 4-OH-midazolam-glucuronide into hepatic vein, no gene assigned. PMID 18256203, 7199324. Closed in the default model.
- UDP-glucuronate + 4-OH-midazolam => H+ + UDP + 4-OH-midazolam-glucuronide in the endoplasmic reticulum. glucuronidation of 4-OH-midazolam in enterocytes, encoded by UGT2B4 or UGT2B7 or UGT1A4. PMID 8689807, 3196361, 8185679, 18256203, 17998299. Closed in the default model.
- 4-OH-midazolam-glucuronide [endoplasmic reticulum] => 4-OH-midazolam-glucuronide [cytosol]. 4HMDGLUCitr, no gene assigned. Closed in the default model.
- H+ + NADPH + O2 + Midazolam => H2O + NADP+ + 4-OH-midazolam in the endoplasmic reticulum. oxidation of midazolam to 4-OH-midazolam in hepatocytes (EC 1.14.13.-, 1.14.14.1), encoded by CYP3A5 or CYP3A4. PMID 8689807, 3196361, 8185679, 18256203, 17635335. Closed in the default model.
- 4-OH-midazolam [endoplasmic reticulum] => 4-OH-midazolam [cytosol]. 4OHMDZitr, no gene assigned. Closed in the default model.
- 4-OH-midazolam [cytosol] => 4-OH-midazolam [extracellular]. efflux of 4-OH-midazolam into hepatic vein, no gene assigned. PMID 18256203, 7199324. Closed in the default model.
- H+ + NADPH + O2 + triol metabolite of pravastatin => 2 H2O + NADP+ + 3-keto-5,6,-dihydroxy-pravastatin in the endoplasmic reticulum. oxidation of triol metabolite to 3-keto-5,6,-dihydroxy-pravastatin in hepatocytes (EC 1.14.13.-), encoded by CYP3A4. PMID 9929499, 1680649, 9804052, 11192474. Closed in the default model.
- 3-keto-5,6,-dihydroxy-pravastatin [endoplasmic reticulum] => 3-keto-5,6,-dihydroxy-pravastatin [cytosol]. 56DHPVSitr, no gene assigned. Closed in the default model.
- ATP [cytosol] + H2O [cytosol] + 3-keto-5,6,-dihydroxy-pravastatin [cytosol] => ADP [cytosol] + H+ [cytosol] + Pi [cytosol] + 3-keto-5,6,-dihydroxy-pravastatin [extracellular]. efflux of 3-keto-5,6,-dihydroxy-pravastatin into bile, encoded by ABCC2 or ABCB11 or ABCG2. PMID 16714062, 17177112. Closed in the default model.
- 3-keto-5,6,-dihydroxy-pravastatin [cytosol] => 3-keto-5,6,-dihydroxy-pravastatin [extracellular]. exit of 3-keto-5,6,-dihydroxy-pravastatin into hepatic vein, no gene assigned. PMID 1680649, 11192473, 9804052, 16714062, 18563955. Closed in the default model.
- UDP-glucuronate + 5-hydroxy-fluvastatin => H+ + UDP + 5-hydroxy-fluvastatin-glucuronide in the endoplasmic reticulum. glucuronidation of 5-hydroxy-fluvastatin, no gene assigned. PMID 8104114. Closed in the default model.
- H+ + NADPH + O2 + fluvastatin => H2O + NADP+ + 5-hydroxy-fluvastatin in the endoplasmic reticulum. oxidation of fluvastatin to 5-hydroxy-fluvastatin in hepatocytes (EC 1.14.13.-, 1.14.14.1), encoded by CYP2D6 or CYP2C9 or CYP2C8 or CYP3A4. PMID 10064574, 11368292, 8104114, 9804052. Closed in the default model.
- UDP-glucuronate + 5-hydroxy-fluvastatin => H+ + UDP + 6-hydroxy-fluvastatin-glucuronide in the endoplasmic reticulum. glucuronidation of 6-hydroxy-fluvastatin, no gene assigned. PMID 8104114. Closed in the default model.
- 5-hydroxy-fluvastatin [endoplasmic reticulum] => 5-hydroxy-fluvastatin [cytosol]. 5OHFVSitr, no gene assigned. Closed in the default model.
- ATP [cytosol] + H2O [cytosol] + 5-hydroxy-fluvastatin [cytosol] => ADP [cytosol] + H+ [cytosol] + Pi [cytosol] + 5-hydroxy-fluvastatin [extracellular]. efflux of 5-hydroxy-fluvastatin into bile for excretion into faeces, no gene assigned. Closed in the default model.
- ATP [cytosol] + H2O [cytosol] + 6-alpha-OH-gliclazide [cytosol] => ADP [cytosol] + H+ [cytosol] + Pi [cytosol] + 6-alpha-OH-gliclazide [extracellular]. excretion of 6-alpha-OH-gliclazide into bile, no gene assigned. PMID 1794262. Closed in the default model.
- H+ + NADPH + O2 + Gliclazide => H2O + NADP+ + 6-alpha-OH-gliclazide in the endoplasmic reticulum. oxidation of gliclazide to 6-alpha-OH-gliclazide in hepatocytes, no gene assigned. PMID 18204476, 1794262, 17517049, 8825191, 3984386. Closed in the default model.
- 6-alpha-OH-gliclazide [endoplasmic reticulum] => 6-alpha-OH-gliclazide [cytosol]. 6AHGLZitr, no gene assigned. Closed in the default model.
- 6-alpha-OH-gliclazide [cytosol] => 6-alpha-OH-gliclazide [extracellular]. excretion of 6-alpha-OH-gliclazide into hepatic vein, no gene assigned. PMID 8825191. Closed in the default model.
- ATP [cytosol] + H2O [cytosol] + 6-beta-OH-gliclazide [cytosol] => ADP [cytosol] + H+ [cytosol] + Pi [cytosol] + 6-beta-OH-gliclazide [extracellular]. excretion of 6-beta-OH-gliclazide into bile, no gene assigned. PMID 1794262. Closed in the default model.
- ATP [cytosol] + H2O [cytosol] + 6-beta-OH-gliclazide-glucuronide [cytosol] => ADP [cytosol] + H+ [cytosol] + Pi [cytosol] + 6-beta-OH-gliclazide-glucuronide [extracellular]. excretion of 6-beta-OH-gliclazide-glucuronide into bile, no gene assigned. PMID 1794262. Closed in the default model.
- UDP-glucuronate + 6-beta-OH-gliclazide => H+ + UDP + 6-beta-OH-gliclazide-glucuronide in the endoplasmic reticulum. glucuronidation of 6-beta-OH-gliclazide-glucuronide in hepatocytes, no gene assigned. PMID 3984386. Closed in the default model.
- 6-beta-OH-gliclazide-glucuronide [endoplasmic reticulum] => 6-beta-OH-gliclazide-glucuronide [cytosol]. 6BHGLZGLCitr, no gene assigned. Closed in the default model.
- 6-beta-OH-gliclazide-glucuronide [cytosol] => 6-beta-OH-gliclazide-glucuronide [extracellular]. excretion of 6-beta-OH-gliclazide-glucuronide into hepatic vein, no gene assigned. PMID 8825191. Closed in the default model.
- H+ + NADPH + O2 + Gliclazide => H2O + NADP+ + 6-beta-OH-gliclazide in the endoplasmic reticulum. oxidation of gliclazide to 6-beta-OH-gliclazide in hepatocytes (EC 1.14.13.-, 1.14.14.1), encoded by CYP2D6 or CYP2C9 or CYP2C8 or CYP2C19. PMID 18204476, 1794262, 17517049, 8825191, 3984386. Closed in the default model.
- 6-beta-OH-gliclazide [endoplasmic reticulum] => 6-beta-OH-gliclazide [cytosol]. 6BHGLZitr, no gene assigned. Closed in the default model.
- 6-beta-OH-gliclazide [cytosol] => 6-beta-OH-gliclazide [extracellular]. excretion of 6-beta-OH-gliclazide into hepatic vein, no gene assigned. PMID 8825191. Closed in the default model.
- NADPH + 2 O2 + 6'-exomethylene-simvastatin-lactone form => H2O2 + NADP+ + 6'-beta-carboxy-simvastatin-lactone form in the endoplasmic reticulum. oxidation of 6-exomethylene simvastatin to 6-beta-hydroxy carboxy simvastatin lactone form (EC 1.14.13.-, 1.14.14.1), encoded by CYP2D6 or CYP3A5 or CYP2C8 or CYP3A4. PMID 9321523, 9804052, 1976071, 1971563, 15998357, 9217719, 16388406. Closed in the default model.
- ATP [cytosol] + H2O [cytosol] + 6-epipravastatin [cytosol] => ADP [cytosol] + H+ [cytosol] + Pi [cytosol] + 6-epipravastatin [extracellular]. efflux of 6-epipravastatin into bile, encoded by ABCC2 or ABCB11 or ABCG2. PMID 16714062, 17177112. Closed in the default model.
- HCO3- [cytosol] + 6-epipravastatin [extracellular] => HCO3- [extracellular] + 6-epipravastatin [cytosol]. uptake of 6-epi-pravastatin by hepatocytes, encoded by SLCO1B1 or SLCO2B1. PMID 17177112. Closed in the default model.
- 6-epipravastatin [cytosol] => 6-epipravastatin [extracellular]. 6-epi-pravastatin exit into portal blood, no gene assigned. PMID 11192473. Closed in the default model.
- pravastatin => 6-epipravastatin in the cytosol. isomerization of pravastatin to 6-epi-pravastatin in hepatocytes, no gene assigned. PMID 9929499, 1680649, 11192473, 9804052. Closed in the default model.
- H+ + H2O + NADPH + O2 + 6'-exomethylene-simvastatin-lactone form => H2O2 + NADP+ + 6'-beta-hydroxy-methyl-simvastatin-lactone form in the endoplasmic reticulum. oxidation of 6-exomethylene simvastatin to 6-beta-hydroxy methyl simvastatin (EC 1.14.13.-, 1.14.14.1), encoded by CYP2D6 or CYP3A5 or CYP2C8 or CYP3A4. PMID 9321523, 9804052, 1976071, 1971563, 15998357, 9217719, 16388406. Closed in the default model.
- H2O + 6'-beta-hydroxy simvastatin lactone => H+ + 6'-beta-hydroxy simvastatin acid in the cytosol. conversion of 6-beta-hydroxy simvastatin lactone to acid form (EC 3.1.1.2), encoded by PON3. PMID 1976071, 9321523. Closed in the default model.
- ATP [cytosol] + H2O [cytosol] + 6'-beta-hydroxy simvastatin acid [cytosol] => ADP [cytosol] + H+ [cytosol] + Pi [cytosol] + 6'-beta-hydroxy simvastatin acid [extracellular]. efflux of 6-beta-hydroxy simvastatin acid into bile, no gene assigned. Closed in the default model.
- H+ + NADPH + O2 + simvastatin lactone form => H2O + NADP+ + 6'-beta-hydroxy simvastatin lactone in the endoplasmic reticulum. oxidation of simvastatin to 6-beta-hydroxy simvastatin (EC 1.14.13.-, 1.14.14.1), encoded by CYP2D6 or CYP3A5 or CYP2C8 or CYP3A4. PMID 9321523, 9804052, 1976071, 1971563, 15998357, 9217719, 16388406. Closed in the default model.
- 6'-beta-hydroxy simvastatin lactone [endoplasmic reticulum] => 6'-beta-hydroxy simvastatin lactone [cytosol]. 6HSMVitr, no gene assigned. Closed in the default model.
- H+ + NADPH + O2 + simvastatin lactone form => 2 H2O + NADP+ + 6'-exomethylene-simvastatin-lactone form in the endoplasmic reticulum. oxidation of simvastatin to 6-exomethylene lactone form (EC 1.14.13.-, 1.14.14.1), encoded by CYP2D6 or CYP3A5 or CYP2C8 or CYP3A4. PMID 9321523, 9804052, 1976071, 1971563, 15998357, 9217719, 16388406. Closed in the default model.
- H+ + NADPH + O2 + fluvastatin => H2O + NADP+ + 6-hydroxy-fluvastatin in the endoplasmic reticulum. oxidation of fluvastatin to 6-hydroxy-fluvastatin in hepatocytes (EC 1.14.13.-), encoded by CYP2C9. PMID 10064574, 11368292, 8104114, 9804052. Closed in the default model.
- ATP [cytosol] + H2O [cytosol] + 7-alpha-OH-gliclazide [cytosol] => ADP [cytosol] + H+ [cytosol] + Pi [cytosol] + 7-alpha-OH-gliclazide [extracellular]. excretion of 7-alpha-OH-gliclazide into bile, no gene assigned. PMID 1794262. Closed in the default model.
- H+ + NADPH + O2 + Gliclazide => H2O + NADP+ + 7-alpha-OH-gliclazide in the endoplasmic reticulum. oxidation of gliclazide to 7-alpha-OH-gliclazide in hepatocytes, no gene assigned. PMID 18204476, 1794262, 17517049, 8825191, 3984386. Closed in the default model.
- 7-alpha-OH-gliclazide [endoplasmic reticulum] => 7-alpha-OH-gliclazide [cytosol]. 7AHGLZitr, no gene assigned. Closed in the default model.
- 7-alpha-OH-gliclazide [cytosol] => 7-alpha-OH-gliclazide [extracellular]. excretion of 7-alpha-OH-gliclazide into hepatic vein, no gene assigned. PMID 8825191. Closed in the default model.
- ATP [cytosol] + H2O [cytosol] + 7-beta-OH-gliclazide [cytosol] => ADP [cytosol] + H+ [cytosol] + Pi [cytosol] + 7-beta-OH-gliclazide [extracellular]. excretion of 7-beta-OH-gliclazide into bile, no gene assigned. PMID 1794262. Closed in the default model.
- ATP [cytosol] + H2O [cytosol] + 7-beta-OH-gliclazide-glucuronide [cytosol] => ADP [cytosol] + H+ [cytosol] + Pi [cytosol] + 7-beta-OH-gliclazide-glucuronide [extracellular]. excretion of 7-beta-OH-gliclazide-glucuronide into bile, no gene assigned. PMID 1794262. Closed in the default model.
- UDP-glucuronate + 7-beta-OH-gliclazide => H+ + UDP + 7-beta-OH-gliclazide-glucuronide in the endoplasmic reticulum. glucuronidation of 7-beta-OH-gliclazide-glucuronide in hepatocytes, no gene assigned. PMID 3984386. Closed in the default model.
- 7-beta-OH-gliclazide-glucuronide [endoplasmic reticulum] => 7-beta-OH-gliclazide-glucuronide [cytosol]. 7BHGLZGLCitr, no gene assigned. Closed in the default model.
- 7-beta-OH-gliclazide-glucuronide [cytosol] => 7-beta-OH-gliclazide-glucuronide [extracellular]. excretion of 7-beta-OH-gliclazide-glucuronide into hepatic vein, no gene assigned. PMID 8825191. Closed in the default model.
- H+ + NADPH + O2 + Gliclazide => H2O + NADP+ + 7-beta-OH-gliclazide in the endoplasmic reticulum. oxidation of gliclazide to 7-beta-OH-gliclazide in hepatocytes (EC 1.14.13.-, 1.14.14.1), encoded by CYP2C9 or CYP2C8 or CYP2C19. PMID 18204476, 1794262, 17517049, 8825191, 3984386. Closed in the default model.
- 7-beta-OH-gliclazide [endoplasmic reticulum] => 7-beta-OH-gliclazide [cytosol]. 7BHGLZitr, no gene assigned. Closed in the default model.
- 7-beta-OH-gliclazide [cytosol] => 7-beta-OH-gliclazide [extracellular]. excretion of 7-beta-OH-gliclazide into hepatic vein, no gene assigned. PMID 8825191. Closed in the default model.
- ATP [cytosol] + H2O [cytosol] + acetaminophen/paracetamol [cytosol] => ADP [cytosol] + H+ [cytosol] + Pi [cytosol] + acetaminophen/paracetamol [extracellular]. efflux of acetaminophen by P-gp from the enterocytes into lumen (EC 3.6.3.44), encoded by ABCB1. PMID 16930294, 20955690. Closed in the default model.
- acetaminophen/paracetamol [extracellular] => acetaminophen/paracetamol [cytosol]. uptake of acetaminophen by enterocytes, no gene assigned. PMID 8165189, 34689. Closed in the default model.
- acetaminophen/paracetamol [cytosol] => acetaminophen/paracetamol [endoplasmic reticulum]. ACMPitr, no gene assigned. Closed in the default model.
- UDP-glucuronate + acetaminophen/paracetamol => H+ + UDP + Acetaminophen glucuronide in the endoplasmic reticulum. glucuronidation of acetaminophen in hepatocytes (EC 2.4.1.17), encoded by UGT1A6 or UGT1A9 or UGT1A1. PMID 11714888, 11215692. Closed in the default model.
- Acetaminophen glucuronide [endoplasmic reticulum] => Acetaminophen glucuronide [cytosol]. ACMPGLUitr, no gene assigned. Closed in the default model.
- ATP [cytosol] + H2O [cytosol] + Acetaminophen glucuronide [cytosol] => ADP [cytosol] + H+ [cytosol] + Pi [cytosol] + Acetaminophen glucuronide [extracellular]. efflux of acetaminophen-glucuronide-conjugate from enterocytes into portal blood, encoded by ABCC3. Closed in the default model.
- ATP [cytosol] + H2O [cytosol] + Acetaminophen glucuronide [extracellular] => ADP [cytosol] + H+ [cytosol] + Pi [cytosol] + Acetaminophen glucuronide [cytosol]. uptake of acetaminophen-glucuronide-conjugate by the hepatocytes, encoded by ABCC3. Closed in the default model.
- H+ + NADPH + O2 + acetaminophen/paracetamol => 2 H2O + NADP+ + NAPQI in the endoplasmic reticulum. NAPQIhr, no gene assigned. Closed in the default model.
- 5 H+ + 6 NADPH + O2 + SAM + NAPQI + PAPS => 5 H2O + 6 NADP+ + SAH + thiomethyl-conjugate-acetaminophen + PAP in the endoplasmic reticulum. TMACMPhr, no gene assigned. Closed in the default model.
- PAP [endoplasmic reticulum] => PAP [cytosol]. PAPitr, no gene assigned. Closed in the default model.
- UDP-glucuronate + thiomethyl-conjugate-acetaminophen => H+ + UDP + glucuronide-thiomethyl-acetaminophen conjugate in the endoplasmic reticulum. glucuronidation of thiomethyl-acetaminophen conjugate in hepatocytes, no gene assigned. PMID 1026559. Closed in the default model.
- H+ + NADPH + O2 + thiomethyl-conjugate-acetaminophen => H2O + NADP+ + thiomethyl-sulphoxide-conjugate-acetaminophen in the endoplasmic reticulum. formation of thiomethyl-sulphoxide-conjugate of acetaminophen in hepatocytes, no gene assigned. PMID 11215692. Closed in the default model.
- UDP-glucuronate + thiomethyl-sulphoxide-conjugate-acetaminophen => H+ + UDP + thiomethyl-sulphoxide-acetaminophen-glucuronide in the endoplasmic reticulum. glucuronidation of thiomethyl-sulphoxide-conjugate of acetaminophen in hepatocytes, no gene assigned. PMID 1026559. Closed in the default model.
- thiomethyl-sulphoxide-conjugate-acetaminophen [endoplasmic reticulum] => thiomethyl-sulphoxide-conjugate-acetaminophen [cytosol]. THSACMPitr, no gene assigned. Closed in the default model.
- thiomethyl-conjugate-acetaminophen [endoplasmic reticulum] => thiomethyl-conjugate-acetaminophen [cytosol]. TMACMPitr, no gene assigned. Closed in the default model.
- ATP [cytosol] + H2O [cytosol] + acetaminophen/paracetamol [extracellular] => ADP [cytosol] + H+ [cytosol] + Pi [cytosol] + acetaminophen/paracetamol [cytosol]. uptake of acetaminophen by the hepatocytes, encoded by ABCC3. Closed in the default model.
- acetaminophen-glutathione-conjugate [extracellular] => acetaminophen-glutathione-conjugate [cytosol]. uptake of acetaminophen-glutathione-conjugate into the enterocytes, no gene assigned. PMID 533560. Closed in the default model.
- ATP [cytosol] + H2O [cytosol] + acetaminophen-glutathione-conjugate [cytosol] => ADP [cytosol] + H+ [cytosol] + Pi [cytosol] + acetaminophen-glutathione-conjugate [extracellular]. efflux of acetaminophen-glutathione-conjugate from enterocytes into portal blood, encoded by ABCC3. Closed in the default model.
- ATP [cytosol] + H2O [cytosol] + acetaminophen-glutathione-conjugate [extracellular] => ADP [cytosol] + H+ [cytosol] + Pi [cytosol] + acetaminophen-glutathione-conjugate [cytosol]. uptake of acetaminophen-glutathione-conjugate by the hepatocytes, encoded by ABCC3. Closed in the default model.
- acetaminophen-glutathione-conjugate [cytosol] => acetaminophen-glutathione-conjugate [endoplasmic reticulum]. ACMPGLUTitr, no gene assigned. Closed in the default model.
- acetaminophen-glutathione-conjugate => glutamate + cysteine-conjugate-acetaminophen + glycine in the endoplasmic reticulum. ACMPGLUTTRsc, no gene assigned. Closed in the default model.
- glycine [endoplasmic reticulum] => glycine [cytosol]. GLYitr, no gene assigned. Closed in the default model.
- cysteine-conjugate-acetaminophen [endoplasmic reticulum] => cysteine-conjugate-acetaminophen [cytosol]. CYSACMPitr, no gene assigned. Closed in the default model.
- acetyl-CoA + cysteine-conjugate-acetaminophen => CoA + H+ + acetaminophen-mercapturate-conjugate/N-acetyl-cysteine-acetaminophen in the cytosol. acetylation of cysteine-conjugate-acetaminophen in hepatocytes, no gene assigned. PMID 11215692. Closed in the default model.
- ATP [cytosol] + H2O [cytosol] + acetaminophen-mercapturate-conjugate/N-acetyl-cysteine-acetaminophen [cytosol] => ADP [cytosol] + H+ [cytosol] + Pi [cytosol] + acetaminophen-mercapturate-conjugate/N-acetyl-cysteine-acetaminophen [extracellular]. efflux of acetaminophen-mercapturate-conjugate from enterocytes into portal blood, encoded by ABCC3. Closed in the default model.
- ATP [cytosol] + H2O [cytosol] + acetaminophen-mercapturate-conjugate/N-acetyl-cysteine-acetaminophen [extracellular] => ADP [cytosol] + H+ [cytosol] + Pi [cytosol] + acetaminophen-mercapturate-conjugate/N-acetyl-cysteine-acetaminophen [cytosol]. uptake of acetaminophen-mercapturate-conjugate by the hepatocytes, encoded by ABCC3. Closed in the default model.
- ATP [cytosol] + H2O [cytosol] + cysteine-conjugate-acetaminophen [cytosol] => ADP [cytosol] + H+ [cytosol] + Pi [cytosol] + cysteine-conjugate-acetaminophen [extracellular]. efflux of cysteine-conjugate-acetaminophen into hepatic vein, no gene assigned. PMID 1026559, 11215692. Closed in the default model.
- H+ + NADPH + O2 + AM1 (cyclosporine) => H2O + NADP+ + AM19 (cyclosporine) in the endoplasmic reticulum. alternative pathway for formation of AM19 from AM1 in hepatocytes (EC 1.14.13.-, 1.14.14.1), encoded by CYP3A5 or CYP3A4. PMID 8595701. Closed in the default model.
- AM19 (cyclosporine) [endoplasmic reticulum] => AM19 (cyclosporine) [cytosol]. AM19CSitr, no gene assigned. Closed in the default model.
- ATP [cytosol] + H2O [cytosol] + AM19 (cyclosporine) [cytosol] => ADP [cytosol] + H+ [cytosol] + Pi [cytosol] + AM19 (cyclosporine) [extracellular]. efflux of AM19-cyclosporine into bile, no gene assigned. PMID 8361996, 8595701, 3276417, 1788988. Closed in the default model.
- AM19 (cyclosporine) [cytosol] => AM19 (cyclosporine) [extracellular]. efflux of AM19-cyclosporine into hepatic vein, no gene assigned. PMID 8361996, 8595701, 3276417, 1788988. Closed in the default model.
- H+ + NADPH + O2 + AM9 (cyclosporine) => H2O + NADP+ + AM19 (cyclosporine) in the endoplasmic reticulum. oxidation of AM9 to AM19 (cyclosporine) in hepatocytes, no gene assigned. PMID 8361996, 2568911, 10503812. Closed in the default model.
- H+ + SAH + AM1A (cyclosporine) => SAM + AM1A4N (cyclosporine) in the cytosol. demethylation of AM1A to AM1A4N in hepatocytes, no gene assigned. PMID 8361996, 2568911, 10503812. Closed in the default model.
- ATP [cytosol] + H2O [cytosol] + AM1A4N (cyclosporine) [cytosol] => ADP [cytosol] + H+ [cytosol] + Pi [cytosol] + AM1A4N (cyclosporine) [extracellular]. efflux of AM1A4N-cyclosporine into bile, no gene assigned. PMID 1788988, 8361996, 8595701, 3276417. Closed in the default model.
- O2 + AM1c (cyclosporine) => H+ + H2O + AM1Ac (cyclosporine) in the endoplasmic reticulum. oxidation of AM1c to AM1Ac in hepatocytes (alternative mechanism), no gene assigned. PMID 8595701, 8361996. Closed in the default model.
- NADPH + O2 + AM1AL (cyclosporine) => H2O + NADP+ + AM1A (cyclosporine) in the endoplasmic reticulum. formation of AM1A-cyclosporine in hepatocytes, no gene assigned. PMID 8361996, 2568911, 10503812. Closed in the default model.
- AM1A (cyclosporine) [endoplasmic reticulum] => AM1A (cyclosporine) [cytosol]. AM1ACSitr, no gene assigned. Closed in the default model.
- ATP [cytosol] + H2O [cytosol] + AM1A (cyclosporine) [cytosol] => ADP [cytosol] + H+ [cytosol] + Pi [cytosol] + AM1A (cyclosporine) [extracellular]. efflux of AM1A-cyclosporine into bile, no gene assigned. PMID 8361996, 8595701, 3276417, 1788988. Closed in the default model.
- AM1A (cyclosporine) [cytosol] => AM1A (cyclosporine) [extracellular]. efflux of AM1A (cyclosporine) into portal blood, no gene assigned. PMID 8849485, 1389941, 8361996, 8595701. Closed in the default model.
- NADP+ + AM1 (cyclosporine) => H+ + NADPH + AM1AL (cyclosporine) in the cytosol. formation of AM1AL-cyclosporine in hepatocytes, no gene assigned. PMID 8361996, 2568911, 10503812. Closed in the default model.
- ATP [cytosol] + H2O [cytosol] + AM1AL (cyclosporine) [cytosol] => ADP [cytosol] + H+ [cytosol] + Pi [cytosol] + AM1AL (cyclosporine) [extracellular]. efflux of AM1AL-cyclosporine into bile, no gene assigned. PMID 1788988, 8361996, 8595701, 3276417. Closed in the default model.
- AM1AL (cyclosporine) [cytosol] => AM1AL (cyclosporine) [extracellular]. efflux of AM1AL (cyclosporine) into portal blood, no gene assigned. PMID 8849485, 1389941, 8361996, 8595701. Closed in the default model.
- AM1AL (cyclosporine) [cytosol] => AM1AL (cyclosporine) [endoplasmic reticulum]. AM1ALCSitr, no gene assigned. Closed in the default model.
- H+ + SAH + AM1c9 (cyclosporine) => SAM + AM1c4N9 (cyclosporine) in the cytosol. demethylation of AM1c9 to AM1c4N9 in hepatocytes (alternative mechanism), no gene assigned. PMID 8595701, 8361996. Closed in the default model.
- ATP [cytosol] + H2O [cytosol] + AM1c4N9 (cyclosporine) [cytosol] => ADP [cytosol] + H+ [cytosol] + Pi [cytosol] + AM1c4N9 (cyclosporine) [extracellular]. efflux of AM1c4N9-cyclosporine into bile, no gene assigned. PMID 1788988, 8361996, 8595701, 3276417. Closed in the default model.
- H+ + NADPH + O2 + AM1c (cyclosporine) => H2O + NADP+ + AM1c9 (cyclosporine) in the endoplasmic reticulum. oxidation of AM1c to AM1c9 in hepatocytes (alternative mechanism), no gene assigned. PMID 8595701, 8361996. Closed in the default model.
- AM1c9 (cyclosporine) [endoplasmic reticulum] => AM1c9 (cyclosporine) [cytosol]. AM1C9CSitr, no gene assigned. Closed in the default model.
- ATP [cytosol] + H2O [cytosol] + AM1c9 (cyclosporine) [cytosol] => ADP [cytosol] + H+ [cytosol] + Pi [cytosol] + AM1c9 (cyclosporine) [extracellular]. efflux of AM1c9-cyclosporine into bile, no gene assigned. PMID 8361996, 8595701, 3276417, 1788988. Closed in the default model.
- AM1c9 (cyclosporine) [cytosol] => AM1c9 (cyclosporine) [extracellular]. efflux of AM1c9-cyclosporine into hepatic vein, no gene assigned. PMID 8361996, 8595701, 3276417, 1788988. Closed in the default model.
- H+ + NADPH + O2 + cyclosporine => H2O + NADP+ + AM1c (cyclosporine) in the endoplasmic reticulum. oxidation of cyclosporine to AM1c in hepatocytes, no gene assigned. PMID 8361996, 2568911, 10503812. Closed in the default model.
- UDP-glucuronate + AM1c (cyclosporine) => H+ + UDP + AM1c-glucuronide (cyclosporine) in the endoplasmic reticulum. glucuronidation of AM1c in hepatocytes, no gene assigned. PMID 8361996. Closed in the default model.
- AM1c (cyclosporine) [endoplasmic reticulum] => AM1c (cyclosporine) [cytosol]. AM1CCSitr, no gene assigned. Closed in the default model.
- ATP [cytosol] + H2O [cytosol] + AM1c (cyclosporine) [cytosol] => ADP [cytosol] + H+ [cytosol] + Pi [cytosol] + AM1c (cyclosporine) [extracellular]. efflux of AM1c-cyclosporine into bile, no gene assigned. PMID 8361996, 8595701, 3276417, 1788988. Closed in the default model.
- AM1c (cyclosporine) [cytosol] => AM1c (cyclosporine) [extracellular]. efflux of AM1c-cyclosporine into hepatic vein, no gene assigned. PMID 8361996, 8595701, 3276417, 1788988. Closed in the default model.
- H+ + NADPH + O2 + cyclosporine => H2O + NADP+ + AM1 (cyclosporine) in the endoplasmic reticulum. oxidation of cyclosporine to AM1 in hepatocytes (EC 1.14.13.-, 1.14.14.1), encoded by CYP3A5 or CYP3A4. PMID 8361996, 2568911, 10503812. Closed in the default model.
- AM1 (cyclosporine) [endoplasmic reticulum] => AM1 (cyclosporine) [cytosol]. AM1CSAitr, no gene assigned. Closed in the default model.
- AM1 (cyclosporine) [cytosol] => AM1 (cyclosporine) [extracellular]. efflux of AM1 (cyclosporine) into portal blood, no gene assigned. PMID 8849485, 1389941, 8361996, 8595701. Closed in the default model.
- ATP [cytosol] + H2O [cytosol] + AM1 (cyclosporine) [cytosol] => ADP [cytosol] + H+ [cytosol] + Pi [cytosol] + AM1 (cyclosporine) [extracellular]. efflux of AM1-cyclosporine into bile, no gene assigned. PMID 8361996, 8595701, 3276417, 1788988. Closed in the default model.
- H+ + SAH + AM9 (cyclosporine) => SAM + AM4N9 (cyclosporine) in the cytosol. demethylation of AM9 to AM4N9 in hepatocytes, no gene assigned. PMID 8361996, 2568911, 10503812. Closed in the default model.
- AM4N9 (cyclosporine) [cytosol] => AM4N9 (cyclosporine) [extracellular]. efflux of AM4N9-cyclosporine into hepatic vein, no gene assigned. PMID 8361996, 8595701, 3276417, 1788988. Closed in the default model.
- ATP [cytosol] + H2O [cytosol] + AM4N9 (cyclosporine) [cytosol] => ADP [cytosol] + H+ [cytosol] + Pi [cytosol] + AM4N9 (cyclosporine) [extracellular]. efflux of AM4N9-cyclosporine into bile, no gene assigned. PMID 8361996, 8595701, 3276417, 1788988. Closed in the default model.
- H+ + NADPH + O2 + AM4N (cyclosporine) => H2O + NADP+ + AM4N9 (cyclosporine) in the endoplasmic reticulum. oxidation of AM4N to AM4N9 in hepatocytes, no gene assigned. PMID 8361996, 2568911, 10503812. Closed in the default model.
- AM4N9 (cyclosporine) [endoplasmic reticulum] => AM4N9 (cyclosporine) [cytosol]. AM4N9CSitr, no gene assigned. Closed in the default model.
- H+ + SAH + cyclosporine => SAM + AM4N (cyclosporine) in the cytosol. demethylation of cyclosporine to AM4N in hepatocytes, no gene assigned. PMID 8361996, 2568911, 10503812. Closed in the default model.
- ATP [cytosol] + H2O [cytosol] + AM4N (cyclosporine) [cytosol] => ADP [cytosol] + H+ [cytosol] + Pi [cytosol] + AM4N (cyclosporine) [extracellular]. efflux of AM4N-cyclosporine into bile, no gene assigned. PMID 8361996, 8595701, 3276417, 1788988. Closed in the default model.
- AM4N (cyclosporine) [cytosol] => AM4N (cyclosporine) [extracellular]. efflux of AM4N (cyclosporine) into portal blood, no gene assigned. PMID 8849485, 1389941, 8361996, 8595701. Closed in the default model.
- AM4N (cyclosporine) [cytosol] => AM4N (cyclosporine) [endoplasmic reticulum]. AM4NCSitr, no gene assigned. Closed in the default model.
- H+ + NADPH + O2 + cyclosporine => H2O + NADP+ + AM9 (cyclosporine) in the endoplasmic reticulum. oxidation of cyclosporine to AM9 in hepatocytes (EC 1.14.13.-, 1.14.14.1), encoded by CYP3A5 or CYP3A4. PMID 8361996, 2568911, 10503812. Closed in the default model.
- AM9 (cyclosporine) [endoplasmic reticulum] => AM9 (cyclosporine) [cytosol]. AM9CSAitr, no gene assigned. Closed in the default model.
- ATP [cytosol] + H2O [cytosol] + AM9 (cyclosporine) [cytosol] => ADP [cytosol] + H+ [cytosol] + Pi [cytosol] + AM9 (cyclosporine) [extracellular]. efflux of AM9-cyclosporine into bile, no gene assigned. PMID 8361996, 8595701, 3276417, 1788988. Closed in the default model.
- AM9 (cyclosporine) [cytosol] => AM9 (cyclosporine) [extracellular]. efflux of AM9 (cyclosporine) into portal blood, no gene assigned. PMID 8849485, 1389941, 8361996, 8595701. Closed in the default model.
- ATP [cytosol] + H2O [cytosol] + carboxy-gliclazide [cytosol] => ADP [cytosol] + H+ [cytosol] + Pi [cytosol] + carboxy-gliclazide [extracellular]. excretion of carboxy-gliclazide into bile, no gene assigned. PMID 1794262. Closed in the default model.
- O2 + Methyl-hydroxy-gliclazide => H+ + H2O + carboxy-gliclazide in the endoplasmic reticulum. oxidation of methyl-hydroxy-gliclazide to carboxy-gliclazide in hepatocytes, no gene assigned. PMID 18204476, 1794262, 17517049, 8825191, 3984386. Closed in the default model.
- carboxy-gliclazide [endoplasmic reticulum] => carboxy-gliclazide [cytosol]. CRGLZitr, no gene assigned. Closed in the default model.
- carboxy-gliclazide [cytosol] => carboxy-gliclazide [extracellular]. excretion of carboxy-gliclazide into hepatic vein, no gene assigned. PMID 8825191. Closed in the default model.
- H+ + NADPH + O2 + cerivastatin-M1 => H2O + NADP+ + cerivastatin-M24 in the endoplasmic reticulum. hydroxylation of cerivastatin-M1 to M24 in hepatocytes (EC 1.14.14.1, 1.14.13.-), encoded by CYP2C8 or CYP3A4. PMID 10976657, 12433802, 9172950, 10976657, 20739906, 9804052, 11129127. Closed in the default model.
- cerivastatin-M24 [endoplasmic reticulum] => cerivastatin-M24 [cytosol]. CRVSM24itr, no gene assigned. Closed in the default model.
- ATP [cytosol] + H2O [cytosol] + cerivastatin-M24 [cytosol] => ADP [cytosol] + H+ [cytosol] + Pi [cytosol] + cerivastatin-M24 [extracellular]. efflux of cerivastatin-M24 into bile, encoded by ABCG2. Closed in the default model.

Subsystem: Drug metabolism